# Cardiolipin Biosynthesis CL(16:1(9Z)/18:0/18:3(6Z,9Z,12Z)/20:5(5Z,8Z,11Z,14Z,17Z)) (SMP0084058, PW085076)

Organism: Caenorhabditis elegans
Category: Metabolite Pathway / Metabolic

## Description
Cardiolipin (CL) is an important component of the inner mitochondrial membrane where it constitutes about 20% of the total lipid composition. It is essential for the optimal function of numerous enzymes that are involved in mitochondrial energy metabolism (Wikipedia). Cardiolipin biosynthesis occurs mainly in the mitochondria, but there also exists an alternative synthesis route for CDP-diacylglycerol that takes place in the endoplasmic reticulum. This second route may supplement this pathway. All membrane-localized enzymes are coloured dark green in the image. First, dihydroxyacetone phosphate (or glycerone phosphate) from glycolysis is used by the cytosolic enzyme glycerol-3-phosphate dehydrogenase [NAD(+)] to synthesize sn-glycerol 3-phosphate. Second, the mitochondrial outer membrane enzyme glycerol-3-phosphate acyltransferase esterifies an acyl-group to the sn-1 position of sn-glycerol 3-phosphate to form 1-acyl-sn-glycerol 3-phosphate (lysophosphatidic acid or LPA). Third, the enzyme 1-acyl-sn-glycerol-3-phosphate acyltransferase converts LPA into phosphatidic acid (PA or 1,2-diacyl-sn-glycerol 3-phosphate) by esterifying an acyl-group to the sn-2 position of the glycerol backbone. PA is then transferred to the inner mitochondrial membrane to continue cardiolipin synthesis. Fourth, magnesium-dependent phosphatidate cytidylyltransferase catalyzes the conversion of PA into CDP-diacylglycerol. Fifth, CDP-diacylglycerol--glycerol-3-phosphate 3-phosphatidyltransferase synthesizes phosphatidylglycerophosphate (PGP). Sixth, phosphatidylglycerophosphatase and protein-tyrosine phosphatase dephosphorylates PGP to form phosphatidylglycerol (PG). Last, cardiolipin synthase catalyzes the synthesis of cardiolipin by transferring a phosphatidyl group from a second CDP-diacylglycerol to PG.

## Proteins
Probable glycerol-3-phosphate dehydrogenase 2 (gpdh-2, P34517); Probable cardiolipin synthase (CMP-forming) (crls-1, O01916); Uncharacterized protein (F13D11.3, Q19388); CDP-diacylglycerol--glycerol-3-phosphate 3-phosphatidyltransferase (pgs-1, Q9BL79); Phosphatidate cytidylyltransferase (cdgs-1, P53439); Putative 1-acyl-sn-glycerol-3-phosphate acyltransferase acl-1 (acl-1, Q93841); Probable glycerol-3-phosphate acyltransferase, mitochondrial (acl-6, Q22949)

## Metabolites
CDP-DG(16:1(9Z)/18:0); CDP-DG(18:3(6Z,9Z,12Z)/20:5(5Z,8Z,11Z,14Z,17Z)); CL(16:1(9Z)/18:0/18:3(6Z,9Z,12Z)/20:5(5Z,8Z,11Z,14Z,17Z)); Coenzyme A; Cytidine monophosphate; Cytidine triphosphate; Dihydroxyacetone phosphate; Glycerol 3-phosphate; Hydrogen Ion; LPA(16:1(9Z)/0:0); NAD; NADH; PA(16:1(9Z)/18:0); PG(16:1(9Z)/18:0); PGP(16:1(9Z)/18:0); Palmitoleyl-CoA; Phosphate; Pyrophosphate; Stearoyl-CoA; Water

## Reactions and transport
1. NADH + Dihydroxyacetone phosphate + Hydrogen Ion => NAD + Glycerol 3-phosphate; enzyme: Glycerol-3-phosphate dehydrogenase [NAD(+)], cytoplasmic (gpdh-2)
2. Palmitoleyl-CoA + Glycerol 3-phosphate => Coenzyme A + LPA(16:1(9Z)/0:0); enzyme: Probable glycerol-3-phosphate acyltransferase, mitochondrial (acl-6)
3. Stearoyl-CoA + LPA(16:1(9Z)/0:0) => Coenzyme A + PA(16:1(9Z)/18:0); enzyme: Putative 1-acyl-sn-glycerol-3-phosphate acyltransferase acl-1 (acl-1)
4. Transport: PA(16:1(9Z)/18:0) [Mitochondrial Outer Membrane] => PA(16:1(9Z)/18:0) [Mitochondrial Inner Membrane]
5. PA(16:1(9Z)/18:0) + Cytidine triphosphate => Pyrophosphate + CDP-DG(16:1(9Z)/18:0); enzyme: Phosphatidate cytidylyltransferase (cdgs-1); EC 2.7.7.41
6. CDP-DG(16:1(9Z)/18:0) + Glycerol 3-phosphate => PGP(16:1(9Z)/18:0) + Cytidine monophosphate; enzyme: CDP-diacylglycerol--glycerol-3-phosphate 3-phosphatidyltransferase (pgs-1); EC 2.7.8.5
7. PGP(16:1(9Z)/18:0) + Water => PG(16:1(9Z)/18:0) + Phosphate; enzyme: Uncharacterized protein (F13D11.3)
8. CDP-DG(18:3(6Z,9Z,12Z)/20:5(5Z,8Z,11Z,14Z,17Z)) + PG(16:1(9Z)/18:0) => Cytidine monophosphate + CL(16:1(9Z)/18:0/18:3(6Z,9Z,12Z)/20:5(5Z,8Z,11Z,14Z,17Z)); enzyme: Probable cardiolipin synthase (CMP-forming) (crls-1)

## Linked pathways
Glycolysis via Dihydroxyacetone phosphate

## References
PMID 22409430, PMID 28978773, PMID 26121959, PMID 7906398, PMID 9851916, PMID 24449268